One subsystem of M11_S154.asm1 (Gibbons-Lab/2023_cdiff_venturelli), a genome-scale metabolic model of an organism or community that the file does not name: 3 reactions and 6 genes.
The model file names no subsystems; reactions are grouped by the subsystem or pathway that their identifiers have in BiGG, VMH, KEGG or MetaCyc, so a group may be only a fragment of its pathway.

1. PHHL2
   Phosphonoacetaldehyde + H2O + H+ + Nicotinamide adenine dinucleotide => Nicotinamide adenine dinucleotide - reduced + Phosphonoacetate  (cytosol)
   Genes: M11_S154_k141_131_50

2. PHHL
   H2O + Phosphonoacetate <=> Acetate + 3 H+ + Phosphate  (cytosol)
   Genes: M11_S154_k141_83_33

3. PHNO
   H2O + Nicotinamide adenine dinucleotide + Phosphonate <=> 3 H+ + Nicotinamide adenine dinucleotide - reduced + Phosphate  (cytosol)
   Genes: M11_S154_k141_152_121 or M11_S154_k141_152_122 or M11_S154_k141_152_123 or M11_S154_k141_152_124

Subsystem: Phosphonate and phosphate metabolism